Path2Models BMID000000140240: genome-scale metabolic model of Mycoplasma mycoides subsp. capri LC str. 95010
Generated automatically from KEGG and MetaCyc with the SuBliMinaL Toolbox for the Path2Models project (PMID 24180668). The file also holds 374 placeholder transport steps without genes, one for each metabolite, which are not listed.

The model has 285 reactions, 691 metabolites and 157 genes. Metabolites by compartment: intracellular 330, extracellular 328, biomass 33.
The model assigns no subsystems; reactions are grouped by the KEGG pathway of their KEGG reaction, so a group may be only a fragment of its pathway. Arrows are two-way because the pipeline did not curate directions.

Subsystems (reactions, genes):
- Purine metabolism: 45, 29
- Pyrimidine metabolism: 42, 26
- Glycolysis / Gluconeogenesis: 33, 22
- Aminoacyl-tRNA biosynthesis: 24, 24
- Amino sugar and nucleotide sugar metabolism: 19, 19
- Pyruvate metabolism: 16, 10
- Fructose and mannose metabolism: 15, 12
- Methane metabolism: 13, 15
- Pentose phosphate pathway: 13, 9
- Carbon fixation in photosynthetic organisms: 12, 9
- Alanine, aspartate and glutamate metabolism: 11, 6
- Glycerophospholipid metabolism: 11, 9
- Starch and sucrose metabolism: 10, 12
- Galactose metabolism: 10, 7
- Nicotinate and nicotinamide metabolism: 10, 6
- Citrate cycle (TCA cycle): 9, 5
- One carbon pool by folate: 8, 4
- Cysteine and methionine metabolism: 8, 5
- Glycine, serine and threonine metabolism: 7, 5
- Carbon fixation pathways in prokaryotes: 7, 9
- Selenocompound metabolism: 6, 4
- Glycerolipid metabolism: 5, 6
- Valine, leucine and isoleucine degradation: 4, 5
- Arginine and proline metabolism: 4, 3
- Pantothenate and CoA biosynthesis: 4, 3
- Reactions with no subsystem: 4, 5
- Cyanoamino acid metabolism: 3, 2
- Taurine and hypotaurine metabolism: 3, 3
- Propanoate metabolism: 3, 3
- Riboflavin metabolism: 3, 2
- Folate biosynthesis: 3, 1
- Pentose and glucuronate interconversions: 2, 3
- Glyoxylate and dicarboxylate metabolism: 2, 1
- Glutathione metabolism: 2, 2
- Streptomycin biosynthesis: 2, 2
- Thiamine metabolism: 2, 2
- Lipoic acid metabolism: 2, 2
- Nitrogen metabolism: 2, 1
- Butanoate metabolism: 2, 5
- Inositol phosphate metabolism: 1, 1
- Valine, leucine and isoleucine biosynthesis: 1, 1
- Butirosin and neomycin biosynthesis: 1, 1
- Porphyrin and chlorophyll metabolism: 1, 1
- Ascorbate and aldarate metabolism: 1, 2
- Biosynthesis of ansamycins: 1, 1

Biomass reaction BIOMASS_REACTION: glycine + L-tyrosine zwitterion + L-aspartate(1-) + L-lysinium(1+) + L-threonine zwitterion + L-isoleucine zwitterion + L-leucine zwitterion + L-valine zwitterion + L-argininium(1+) + L-asparagine zwitterion + glutamate(1-) + L-glutamine zwitterion + L-proline + L-histidine zwitterion + L-alanine zwitterion + L-serine + L-cysteine zwitterion + L-methionine zwitterion + L-phenylalanine + L-tryptophan zwitterion + AMP + GMP(3-) + CMP + UMP(2-) + dAMP + dGMP(2-) + dCMP(2-) + dTMP + glycogen + ATP => ADP + phosphate + biomass